A KEGG organism pathway
Organism: Rathayibacter rathayi (Prokaryotes > Bacteria > Actinomycetota > Rathayibacter) (part 6 of 6)
Projected from a reference pathway through KEGG orthologs, so not all of it need apply to this organism.

[Further reactions]
Biotin <=> Biotinyl-5'-AMP. ATP + Biotin <=> Diphosphate + Biotinyl-5'-AMP (R01074, EC 6.3.4.15). Catalysed by BirA family transcriptional regulator, biotin operon repressor / biotin---[acetyl-CoA-carboxylase] ligase: C1O28_09240.
Biotinyl-5'-AMP <=> Holo-[carboxylase]. Biotinyl-5'-AMP + Apo-[carboxylase] <=> AMP + Holo-[carboxylase] (R05145, EC 6.3.4.15). Catalysed by BirA family transcriptional regulator, biotin operon repressor / biotin---[acetyl-CoA-carboxylase] ligase: C1O28_09240.
(S)-Allantoin <=> (R)(-)-Allantoin (R03925, EC 5.1.99.3). Catalysed by allantoin racemase: C1O28_10540.
Allantoate <=> (S)-Ureidoglycine. Allantoate + H2O <=> (S)-Ureidoglycine + Ammonia + CO2 (R02423, EC 3.5.3.9). Catalysed by allantoate deiminase: C1O28_06965.
HCO3- <=> CO2. HCO3- + H+ <=> CO2 + H2O (R10092, EC 4.2.1.1). Catalysed by carbonic anhydrase: C1O28_08650.
(S)-Ureidoglycine <=> Glycine. (S)-Ureidoglycine + Glyoxylate <=> Glycine + Oxalureate (R10908, EC 2.6.1.112). Catalysed by (S)-ureidoglycine---glyoxylate transaminase: C1O28_06970.
ADP-glucose <=> alpha-Maltose 1-phosphate. ADP-glucose + D-Glucose 1-phosphate <=> ADP + alpha-Maltose 1-phosphate (R11530, EC 2.4.1.342). Catalysed by alpha-maltose-1-phosphate synthase: C1O28_05710.
alpha-Maltose 1-phosphate <=> Amylose. alpha-Maltose 1-phosphate + Amylose(n) <=> Orthophosphate + Amylose(n+2) (R09994, EC 2.4.99.16). Catalysed by starch synthase (maltosyl-transferring): C1O28_06655.
Starch <=> Dextrin. Starch <=> Dextrin + Maltose (R02112, EC 3.2.1.1, 3.2.1.133). Catalysed by cyclomaltodextrinase / maltogenic alpha-amylase / neopullulanase: C1O28_00390; maltose alpha-D-glucosyltransferase / alpha-amylase: treS (C1O28_05735).
Cyclomaltodextrin <=> Maltodextrin. Cyclomaltodextrin + H2O <=> Maltodextrin (R03122, EC 3.2.1.54). Catalysed by cyclomaltodextrinase / maltogenic alpha-amylase / neopullulanase: C1O28_00390.
Maltodextrin <=> Maltose. Maltodextrin + H2O <=> Maltose (R11262, EC 3.2.1.1, 3.2.1.133). Catalysed by cyclomaltodextrinase / maltogenic alpha-amylase / neopullulanase: C1O28_00390; maltose alpha-D-glucosyltransferase / alpha-amylase: treS.
Maltose <=> D-Glucose. Maltose + H2O <=> 2 D-Glucose (R00028, EC 3.2.1.20). Catalysed by alpha-glucosidase: C1O28_10620.
Maltose <=> alpha,alpha-Trehalose (R01557, EC 5.4.99.16). Catalysed by maltose alpha-D-glucosyltransferase / alpha-amylase: treS.
Maltose <=> alpha-Maltose 1-phosphate. ATP + Maltose <=> ADP + alpha-Maltose 1-phosphate (R09945, EC 2.7.1.175). Catalysed by maltokinase: C1O28_07840.
Naringenin <=> Naringenin 7-O-beta-D-glucoside. Naringenin 7-O-beta-D-glucoside + H2O <=> Naringenin + beta-D-Glucose (R13081, EC 3.2.1.21). Catalysed by beta-glucosidase: C1O28_01220.
(S)-4-Hydroxymandelonitrile <=> Dhurrin. Dhurrin + H2O <=> (S)-4-Hydroxymandelonitrile + beta-D-Glucose (R10035, EC 3.2.1.21). Catalysed by beta-glucosidase: C1O28_01220.
Reduced FMN <=> FMN. Reduced FMN + NADP+ <=> FMN + NADPH + H+ (R05706, EC 1.5.1.38). Catalysed by FMN reductase: C1O28_01085.
Propanoate <=> Propanoyl-CoA. ATP + Propanoate + CoA <=> AMP + Diphosphate + Propanoyl-CoA (R00925, EC 6.2.1.1). Catalysed by acetyl-CoA synthetase: acs, C1O28_13950.
Propanoate <=> Propanoyl phosphate. ATP + Propanoate <=> ADP + Propanoyl phosphate (R01353, EC 2.7.2.1). Catalysed by acetate kinase: C1O28_09880.
D-Tagatose 6-phosphate <=> D-Tagatose 1,6-bisphosphate. D-Tagatose 6-phosphate + ATP <=> D-Tagatose 1,6-bisphosphate + ADP (R03236, EC 2.7.1.11). Catalysed by ATP-dependent phosphofructokinase / diphosphate-dependent phosphofructokinase: C1O28_00690.
myo-Inositol 4-phosphate <=> myo-Inositol. myo-Inositol 4-phosphate + H2O <=> myo-Inositol + Orthophosphate (R01186, EC 3.1.3.25). Catalysed by myo-inositol-1(or 4)-monophosphatase: C1O28_10630.
Glycerone <=> Glycerone phosphate. Phosphoenolpyruvate + Glycerone <=> Pyruvate + Glycerone phosphate (R01012, EC 2.7.1.121). Catalysed by phosphoenolpyruvate---glycerone phosphotransferase subunit DhaK: C1O28_05005; phosphoenolpyruvate---glycerone phosphotransferase subunit DhaL: dhaL (C1O28_05010); phosphoenolpyruvate---glycerone phosphotransferase subunit DhaM: C1O28_05015.
Putrescine <=> 4-Aminobutyraldehyde. Putrescine + Oxygen + H2O <=> 4-Aminobutyraldehyde + Ammonia + Hydrogen peroxide (R01151, EC 1.4.3.10). Catalysed by putrescine oxidase: C1O28_00195.
Putrescine <=> N-Acetylputrescine. Acetyl-CoA + Putrescine <=> CoA + N-Acetylputrescine (R01154, EC 2.3.1.57). Catalysed by diamine N-acetyltransferase: C1O28_02295.
Putrescine <=> 4-Aminobutyraldehyde. Putrescine + Pyruvate <=> 4-Aminobutyraldehyde + L-Alanine (R08714, EC 2.6.1.113). Catalysed by putrescine---pyruvate transaminase: C1O28_11035.
3,4-Dihydroxymandelaldehyde <=> 3,4-Dihydroxyphenylethyleneglycol. 3,4-Dihydroxyphenylethyleneglycol + NAD+ <=> 3,4-Dihydroxymandelaldehyde + NADH + H+ (R04880, EC 1.1.1.1). Catalysed by alcohol dehydrogenase, propanol-preferring: C1O28_08825.
L-Glutamate 5-semialdehyde <=> L-Glutamate. L-Glutamate 5-semialdehyde + NAD+ + H2O <=> L-Glutamate + NADH + H+ (R00245, EC 1.2.1.88). Catalysed by RHH-type transcriptional regulator, proline utilization regulon repressor / proline dehydrogenase / delta 1-pyrroline-5-carboxylate dehydrogenase: C1O28_00090.
D-Galactose <=> D-Tagatose (R13545, EC 5.3.1.4). Catalysed by L-arabinose isomerase: C1O28_11670.
Arabinan <=> L-Arabinose. Arabinan + H2O <=> Arabinan + L-Arabinose (R01762, EC 3.2.1.55). Catalysed by alpha-L-arabinofuranosidase: C1O28_11700, C1O28_14805.
Raffinose <=> Sucrose. Raffinose + H2O <=> D-Galactose + Sucrose (R01103, EC 3.2.1.22). Catalysed by alpha-galactosidase: C1O28_11695, C1O28_11705.
Raffinose <=> Melibiose. Raffinose + H2O <=> Melibiose + D-Fructose (R02410, EC 3.2.1.26). Catalysed by beta-fructofuranosidase: C1O28_13150.
Melibiose <=> D-Glucose. Melibiose + H2O <=> D-Galactose + D-Glucose (R01101, EC 3.2.1.22). Catalysed by alpha-galactosidase: C1O28_11695, C1O28_11705.
Stachyose <=> D-Gal alpha 1->6D-Gal alpha 1->6D-Glucose. Stachyose + H2O <=> D-Gal alpha 1->6D-Gal alpha 1->6D-Glucose + D-Fructose (R03635, EC 3.2.1.26). Catalysed by beta-fructofuranosidase: C1O28_13150.
D-Gal alpha 1->6D-Gal alpha 1->6D-Glucose <=> D-Galactose. D-Gal alpha 1->6D-Gal alpha 1->6D-Glucose + H2O <=> D-Galactose + Melibiose (R05549, EC 3.2.1.22). Catalysed by alpha-galactosidase: C1O28_11695, C1O28_11705.
Raffinose <=> Stachyose. Stachyose + H2O <=> Raffinose + D-Galactose (R03634, EC 3.2.1.22). Catalysed by alpha-galactosidase: C1O28_11695, C1O28_11705.
sn-Glycerol 3-phosphate <=> Glycerol. sn-Glycerol 3-phosphate + H2O <=> Glycerol + Orthophosphate (R00841, EC 3.1.3.21). Catalysed by glycerol-1-phosphatase: C1O28_12455.
sn-Glycerol 3-phosphate <=> Glycerone phosphate. sn-Glycerol 3-phosphate + NAD+ <=> Glycerone phosphate + NADH + H+ (R00842, EC 1.1.1.94). Catalysed by glycerol-3-phosphate dehydrogenase (NAD(P)+): C1O28_07755.
sn-Glycerol 3-phosphate <=> Glycerone phosphate. sn-Glycerol 3-phosphate + NADP+ <=> Glycerone phosphate + NADPH + H+ (R00844, EC 1.1.1.94). Catalysed by glycerol-3-phosphate dehydrogenase (NAD(P)+): C1O28_07755.
sn-Glycerol 3-phosphate <=> Glycerol. ATP + Glycerol <=> ADP + sn-Glycerol 3-phosphate (R00847, EC 2.7.1.30). Catalysed by glycerol kinase: glpK (C1O28_03165).
sn-Glycerol 3-phosphate <=> Glycerone phosphate. sn-Glycerol 3-phosphate + FAD <=> Glycerone phosphate + FADH2 (R00848, EC 1.1.5.3). Catalysed by glycerol-3-phosphate dehydrogenase: C1O28_03155.
1,2-Diacyl-sn-glycerol <=> Phosphatidate. ATP + 1,2-Diacyl-sn-glycerol <=> ADP + Phosphatidate (R02240, EC 2.7.1.107). Catalysed by diacylglycerol kinase (ATP): C1O28_00280, C1O28_11460.
Lactosylceramide <=> Globotriaosylceramide. H2O + Globotriaosylceramide <=> D-Galactose + Lactosylceramide (R05961, EC 3.2.1.22). Catalysed by alpha-galactosidase: C1O28_11695, C1O28_11705.
CDP-diacylglycerol <=> Phosphatidylglycerophosphate. CDP-diacylglycerol + sn-Glycerol 3-phosphate <=> CMP + Phosphatidylglycerophosphate (R01801, EC 2.7.8.5). Catalysed by CDP-diacylglycerol---glycerol-3-phosphate 3-phosphatidyltransferase: pgsA (C1O28_04175).
CDP-diacylglycerol + Phosphatidylglycerol <=> Cardiolipin. Phosphatidylglycerol + CDP-diacylglycerol <=> Cardiolipin + CMP (R02030, EC 2.7.8.41). Catalysed by cardiolipin synthase (CMP-forming): C1O28_04755.
Cardiolipin <=> Phosphatidylglycerol. 2 Phosphatidylglycerol <=> Cardiolipin + Glycerol (R07390, EC 2.7.8.-). Catalysed by cardiolipin synthase A/B: cls (C1O28_11375).
D-Glucose 6-phosphate <=> D-Glucose. ATP + D-Glucose <=> ADP + D-Glucose 6-phosphate (R00299, EC 2.7.1.2). Catalysed by glucokinase: C1O28_04800.
D-Glucose 6-phosphate <=> D-Fructose 6-phosphate (R00771, EC 5.3.1.9). Catalysed by glucose-6-phosphate isomerase: C1O28_05615.
D-Glucose 6-phosphate <=> 1D-myo-Inositol 3-phosphate (R07324, EC 5.5.1.4). Catalysed by myo-inositol-1-phosphate synthase: C1O28_14550.
Glutathione <=> Cys-Gly. Glutathione + H2O <=> Cys-Gly + L-Glutamate (R00494, EC 3.4.19.13). Catalysed by gamma-glutamyltranspeptidase / glutathione hydrolase: ggt (C1O28_14010).
Cys-Gly <=> Glycine + L-Cysteine. Cys-Gly + H2O <=> L-Cysteine + Glycine (R00899, EC 3.4.11.1, 3.4.11.2). Catalysed by leucyl aminopeptidase: C1O28_06115; aminopeptidase N: pepN (C1O28_06430).
Glutathione <=> (5-L-Glutamyl)-L-amino acid. Glutathione + L-Amino acid <=> Cys-Gly + (5-L-Glutamyl)-L-amino acid (R01262, EC 2.3.2.2). Catalysed by gamma-glutamyltranspeptidase / glutathione hydrolase: ggt.
R-S-Glutathione <=> R-S-Cysteinylglycine. R-S-Glutathione + H2O <=> R-S-Cysteinylglycine + L-Glutamate (R03916, EC 2.3.2.2). Catalysed by gamma-glutamyltranspeptidase / glutathione hydrolase: ggt.
R-S-Cysteinylglycine <=> S-Substituted L-cysteine. R-S-Cysteinylglycine + H2O <=> S-Substituted L-cysteine + Glycine (R04951, EC 3.4.11.1, 3.4.11.2). Catalysed by leucyl aminopeptidase: C1O28_06115; aminopeptidase N: pepN.
Glutathione disulfide <=> Glutathione. Hydrogen peroxide + 2 Glutathione <=> Glutathione disulfide + 2 H2O (R00274, EC 1.11.1.9). Catalysed by glutathione peroxidase: C1O28_12350.
L-Fucose <=> L-Fucono-1,5-lactone. L-Fucose + NAD+ <=> L-Fucono-1,5-lactone + NADH + H+ (R08926, EC 1.1.1.122). Catalysed by D-threo-aldose 1-dehydrogenase: C1O28_11135.
4-Hydroxy-2-oxoglutarate <=> Glyoxylate. 4-Hydroxy-2-oxoglutarate <=> Pyruvate + Glyoxylate (R00470, EC 4.1.3.42). Catalysed by 2-dehydro-3-deoxyphosphogluconate aldolase / (4S)-4-hydroxy-2-oxoglutarate aldolase: C1O28_09415.
ITP <=> IMP. ITP + H2O <=> IMP + Diphosphate (R00720, EC 3.6.1.66). Catalysed by XTP/dITP diphosphohydrolase: rdgB.
ITP <=> IDP. ATP + IDP <=> ADP + ITP (R00722, EC 2.7.4.6). Catalysed by nucleoside-diphosphate kinase: C1O28_06295.
Ethanol <=> Acetaldehyde. Ethanol + NADP+ <=> Acetaldehyde + NADPH + H+ (R00746, EC 1.1.1.2). Catalysed by alcohol dehydrogenase (NADP+): C1O28_02345.
Ethanol <=> Acetaldehyde. Ethanol + NAD+ <=> Acetaldehyde + NADH + H+ (R00754, EC 1.1.1.1). Catalysed by alcohol dehydrogenase, propanol-preferring: C1O28_08825.
Dolichyl phosphate D-mannose <=> GDP-mannose + Dolichyl phosphate. GDP-mannose + Dolichyl phosphate <=> GDP + Dolichyl phosphate D-mannose (R01009, EC 2.4.1.83). Catalysed by dolichol-phosphate mannosyltransferase: C1O28_09180.
D-Ribose <=> D-Ribose 5-phosphate. ATP + D-Ribose <=> ADP + D-Ribose 5-phosphate (R01051, EC 2.7.1.15). Catalysed by ribokinase: C1O28_01290.
O-Acetyl-L-homoserine <=> L-Homocysteine. O-Acetyl-L-homoserine + Hydrogen sulfide <=> L-Homocysteine + Acetate (R01287, EC 2.5.1.49). Catalysed by O-acetylhomoserine (thiol)-lyase: C1O28_08800, C1O28_09500.
D-Xylose <=> D-Xylulose (R01432, EC 5.3.1.5). Catalysed by xylose isomerase: C1O28_09950.
D-Xylose <=> Xylitol. Xylitol + Oxygen <=> D-Xylose + Hydrogen peroxide (R07152, EC 1.1.3.41). Catalysed by alditol oxidase: C1O28_12095.
Deoxycytidine <=> dCMP. dCMP + H2O <=> Deoxycytidine + Orthophosphate (R01664, EC 3.1.3.5). Catalysed by 5'-nucleotidase: C1O28_09600, C1O28_12280; 5'-nucleotidase: C1O28_12810.
Pyridoxal <=> Pyridoxamine. Pyridoxamine + H2O + Oxygen <=> Pyridoxal + Ammonia + Hydrogen peroxide (R01710, EC 1.4.3.5). Catalysed by pyridoxamine 5'-phosphate oxidase: C1O28_05515.
Pyridoxal <=> Pyridoxine. Pyridoxine + Oxygen <=> Pyridoxal + Hydrogen peroxide (R01711, EC 1.4.3.5). Catalysed by pyridoxamine 5'-phosphate oxidase: C1O28_05515.
O-Acetyl-L-homoserine <=> L-Homocysteine. O-Acetyl-L-homoserine + Thiosulfate + Thioredoxin + H+ <=> L-Homocysteine + Sulfite + Thioredoxin disulfide + Acetate (R02026). Catalysed by cystathionine gamma-synthase: C1O28_10215; O-acetylhomoserine (thiol)-lyase: C1O28_08800, C1O28_09500.
Mannitol <=> D-Mannitol 1-phosphate. D-Mannitol 1-phosphate + H2O <=> Mannitol + Orthophosphate (R02167, EC 3.1.3.22). Catalysed by mannitol-1-/sugar-/sorbitol-6-phosphatase: C1O28_00740.
D-Mannitol 1-phosphate <=> D-Fructose 6-phosphate. D-Mannitol 1-phosphate + NAD+ <=> D-Fructose 6-phosphate + NADH + H+ (R00758, EC 1.1.1.17). Catalysed by mannitol-1-phosphate 5-dehydrogenase: C1O28_01720.
Nicotinamide-beta-riboside <=> Nicotinamide. Nicotinamide-beta-riboside + Orthophosphate <=> Nicotinamide + alpha-D-Ribose 1-phosphate (R02294, EC 2.4.2.1). Catalysed by purine-nucleoside phosphorylase: C1O28_09295.
Nicotinamide-beta-riboside <=> Nicotinamide D-ribonucleotide. Nicotinamide D-ribonucleotide + H2O <=> Nicotinamide-beta-riboside + Orthophosphate (R02323, EC 3.1.3.5). Catalysed by 5'-nucleotidase: C1O28_09600, C1O28_12280; 5'-nucleotidase: C1O28_12810.
Nicotinamide D-ribonucleotide <=> NAD+. NAD+ + H2O <=> AMP + Nicotinamide D-ribonucleotide (R00103, EC 3.6.1.22). Catalysed by NAD+ diphosphatase: C1O28_03445.
Nicotinamide D-ribonucleotide <=> NAD+. ATP + Nicotinamide D-ribonucleotide <=> Diphosphate + NAD+ (R00137, EC 2.7.7.18). Catalysed by nicotinate-nucleotide adenylyltransferase: C1O28_06245.
Nicotinamide D-ribonucleotide <=> Nicotinate D-ribonucleotide. Nicotinamide D-ribonucleotide + H2O <=> Nicotinate D-ribonucleotide + Ammonia (R02322, EC 3.5.1.42). Catalysed by nicotinamide-nucleotide amidase: C1O28_04180.
Deoxycytidine <=> Deoxyuridine. Deoxycytidine + H2O <=> Deoxyuridine + Ammonia (R02485, EC 3.5.4.5). Catalysed by cytidine deaminase: C1O28_09325.
Deoxyuridine <=> dUMP. ATP + Deoxyuridine <=> ADP + dUMP (R02099, EC 2.7.1.21). Catalysed by thymidine kinase: C1O28_09830.
Deoxyuridine <=> dUMP. dUMP + H2O <=> Deoxyuridine + Orthophosphate (R02102, EC 3.1.3.5). Catalysed by 5'-nucleotidase: C1O28_09600, C1O28_12280; 5'-nucleotidase: C1O28_12810.
Deoxyuridine <=> Uracil. Deoxyuridine + Orthophosphate <=> Uracil + 2-Deoxy-D-ribose 1-phosphate (R02484, EC 2.4.2.4, 2.4.2.1). Catalysed by thymidine phosphorylase: C1O28_09320; purine-nucleoside phosphorylase: C1O28_09295.
Mannitol <=> D-Mannitol 1-phosphate. Protein N(pi)-phospho-L-histidine + Mannitol <=> Protein histidine + D-Mannitol 1-phosphate (R02704, EC 2.7.1.197). Catalysed by mannitol PTS system EIIA component: C1O28_01715; mannitol PTS system EIICBA or EIICB component: C1O28_01710.
beta-D-Fructose 6-phosphate <=> alpha-D-Glucose 6-phosphate. alpha-D-Glucose 6-phosphate <=> beta-D-Fructose 6-phosphate (R02740, EC 5.3.1.9). Catalysed by glucose-6-phosphate isomerase: C1O28_05615.
2-Deoxy-D-ribose 5-phosphate <=> D-Glyceraldehyde 3-phosphate. 2-Deoxy-D-ribose 5-phosphate <=> D-Glyceraldehyde 3-phosphate + Acetaldehyde (R01066, EC 4.1.2.4). Catalysed by deoxyribose-phosphate aldolase: deoC (C1O28_00160).
2-Deoxy-D-ribose 5-phosphate <=> Deoxyribose. 2-Deoxy-D-ribose 5-phosphate + ADP <=> Deoxyribose + ATP (R02750, EC 2.7.1.15). Catalysed by ribokinase: C1O28_01290.
3-Oxoacyl-[acyl-carrier protein] <=> (3R)-3-Hydroxyacyl-[acyl-carrier protein]. (3R)-3-Hydroxyacyl-[acyl-carrier protein] + NADP+ <=> 3-Oxoacyl-[acyl-carrier protein] + NADPH + H+ (R02767, EC 1.1.1.100). Catalysed by 3-oxoacyl-[acyl-carrier protein] reductase: C1O28_07855.
UDP-N-acetylmuramoyl-L-alanine <=> UDP-N-acetylmuramoyl-L-alanyl-D-glutamate. ATP + UDP-N-acetylmuramoyl-L-alanine + D-Glutamate <=> ADP + Orthophosphate + UDP-N-acetylmuramoyl-L-alanyl-D-glutamate (R02783, EC 6.3.2.9). Catalysed by UDP-N-acetylmuramoylalanine--D-glutamate ligase: C1O28_04870.
UDP-N-acetylmuramoyl-L-alanyl-gamma-D-glutamyl-L-lysine <=> UDPMurNAc(oyl-L-Ala-D-gamma-Glu-L-Lys-D-Ala-D-Ala). ATP + UDP-N-acetylmuramoyl-L-alanyl-gamma-D-glutamyl-L-lysine + D-Alanyl-D-alanine <=> ADP + Orthophosphate + UDPMurNAc(oyl-L-Ala-D-gamma-Glu-L-Lys-D-Ala-D-Ala) (R04573, EC 6.3.2.10). Catalysed by UDP-N-acetylmuramoyl-tripeptide--D-alanyl-D-alanine ligase: C1O28_04860.
UDPMurNAc(oyl-L-Ala-D-gamma-Glu-L-Lys-D-Ala-D-Ala) <=> MurAc(oyl-L-Ala-D-gamma-Glu-L-Lys-D-Ala-D-Ala)-diphospho-undecaprenol. UDPMurNAc(oyl-L-Ala-D-gamma-Glu-L-Lys-D-Ala-D-Ala) + di-trans,poly-cis-Undecaprenyl phosphate <=> UMP + MurAc(oyl-L-Ala-D-gamma-Glu-L-Lys-D-Ala-D-Ala)-diphospho-undecaprenol (R05629, EC 2.7.8.13). Catalysed by phospho-N-acetylmuramoyl-pentapeptide-transferase: C1O28_04865.
MurAc(oyl-L-Ala-D-gamma-Glu-L-Lys-D-Ala-D-Ala)-diphospho-undecaprenol <=> Undecaprenyl-diphospho-N-acetylmuramoyl-(N-acetylglucosamine)-L-alanyl-gamma-D-glutamyl-L-lysyl-D-alanyl-D-alanine. MurAc(oyl-L-Ala-D-gamma-Glu-L-Lys-D-Ala-D-Ala)-diphospho-undecaprenol + UDP-N-acetyl-alpha-D-glucosamine <=> Undecaprenyl-diphospho-N-acetylmuramoyl-(N-acetylglucosamine)-L-alanyl-gamma-D-glutamyl-L-lysyl-D-alanyl-D-alanine + UDP (R05662, EC 2.4.1.227). Catalysed by UDP-N-acetylglucosamine--N-acetylmuramyl-(pentapeptide) pyrophosphoryl-undecaprenol N-acetylglucosamine transferase: C1O28_04880.
Undecaprenyl-diphospho-N-acetylmuramoyl-(N-acetylglucosamine)-L-alanyl-gamma-D-glutamyl-L-lysyl-D-alanyl-D-alanine <=> Undecaprenyl-diphospho-N-acetylmuramoyl-(N-acetylglucosamine)-L-alanyl-D-isoglutaminyl-L-lysyl-D-alanyl-D-alanine. ATP + Undecaprenyl-diphospho-N-acetylmuramoyl-(N-acetylglucosamine)-L-alanyl-gamma-D-glutamyl-L-lysyl-D-alanyl-D-alanine + Ammonia <=> ADP + Orthophosphate + Undecaprenyl-diphospho-N-acetylmuramoyl-(N-acetylglucosamine)-L-alanyl-D-isoglutaminyl-L-lysyl-D-alanyl-D-alanine (R05030, EC 6.3.5.13). Catalysed by lipid II isoglutaminyl synthase (glutamine-hydrolysing): C1O28_06095.
XTP <=> Xanthosine 5'-phosphate. XTP + H2O <=> Xanthosine 5'-phosphate + Diphosphate (R02720, EC 3.6.1.66). Catalysed by XTP/dITP diphosphohydrolase: rdgB.
Pantetheine <=> Pantetheine 4'-phosphate. ATP + Pantetheine <=> ADP + Pantetheine 4'-phosphate (R02971, EC 2.7.1.33). Catalysed by type I pantothenate kinase: C1O28_01850.
UDP-N-acetylmuramoyl-L-alanine <=> UDP-N-acetylmuramate. ATP + UDP-N-acetylmuramate + L-Alanine <=> ADP + Orthophosphate + UDP-N-acetylmuramoyl-L-alanine (R03193, EC 6.3.2.8). Catalysed by UDP-N-acetylmuramate--alanine ligase: murC (C1O28_04885).
O-Acetyl-L-homoserine <=> L-Cystathionine. O-Acetyl-L-homoserine + L-Cysteine <=> L-Cystathionine + Acetate (R03217, EC 2.5.1.48). Catalysed by cystathionine gamma-synthase: C1O28_10215.
Carbamate <=> Carbamoyl phosphate. ATP + Carbamate <=> ADP + Carbamoyl phosphate (R01395, EC 6.3.5.5). Catalysed by carbamoyl-phosphate synthase large subunit: carB; carbamoyl-phosphate synthase small subunit: C1O28_05330.
D-Allose 6-phosphate <=> D-Allulose 6-phosphate (R09030, EC 5.3.1.6). Catalysed by ribose 5-phosphate isomerase B: C1O28_06420.
Phylloquinone <=> Phylloquinol. Phylloquinone + NADH + H+ <=> Phylloquinol + NAD+ (R03816, EC 1.6.5.2). Catalysed by NAD(P)H dehydrogenase (quinone): C1O28_10635, C1O28_13060.
Glutaminyl-tRNA <=> L-Glutamyl-tRNA(Gln). Glutaminyl-tRNA + L-Glutamate + Orthophosphate + ADP <=> L-Glutamyl-tRNA(Gln) + L-Glutamine + ATP + H2O (R03905, EC 6.3.5.7). Catalysed by aspartyl-tRNA(Asn)/glutamyl-tRNA(Gln) amidotransferase subunit A: C1O28_06615; aspartyl-tRNA(Asn)/glutamyl-tRNA(Gln) amidotransferase subunit B: C1O28_06610; aspartyl-tRNA(Asn)/glutamyl-tRNA(Gln) amidotransferase subunit C: C1O28_06620.
alpha-D-Galactosyl-(1->4)-beta-D-galactosyl-(1->4)-beta-D-glucosyl-(1<->1)-ceramide <=> Lactosylceramide. alpha-D-Galactosyl-(1->4)-beta-D-galactosyl-(1->4)-beta-D-glucosyl-(1<->1)-ceramide + H2O <=> D-Galactose + Lactosylceramide (R03618, EC 3.2.1.22). Catalysed by alpha-galactosidase: C1O28_11695, C1O28_11705.
Phenylpropanoate <=> cis-3-(Carboxy-ethyl)-3,5-cyclo-hexadiene-1,2-diol. Phenylpropanoate + Oxygen + NADH + H+ <=> cis-3-(Carboxy-ethyl)-3,5-cyclo-hexadiene-1,2-diol + NAD+ (R06782, EC 1.14.12.19). Catalysed by 3-phenylpropionate/trans-cinnamate dioxygenase ferredoxin component: C1O28_05650.
L-Selenocysteine <=> L-Selenocystathionine. O-Phosphorylhomoserine + L-Selenocysteine <=> L-Selenocystathionine + Orthophosphate (R04944, EC 2.5.1.48). Catalysed by cystathionine gamma-synthase: C1O28_10215.
Selenohomocysteine <=> L-Selenomethionine. Selenohomocysteine + 5-Methyltetrahydropteroyltri-L-glutamate <=> L-Selenomethionine + Tetrahydropteroyltri-L-glutamate (R09365, EC 2.1.1.14). Catalysed by 5-methyltetrahydropteroyltriglutamate--homocysteine methyltransferase: C1O28_04235.
L-Selenomethionine <=> Selenomethionyl-tRNA(Met). ATP + L-Selenomethionine + tRNA(Met) <=> AMP + Diphosphate + Selenomethionyl-tRNA(Met) (R04773, EC 6.1.1.10). Catalysed by methionyl-tRNA synthetase: C1O28_09480.
L-Selenocysteine <=> L-Selenocystathionine. O-Succinyl-L-homoserine + L-Selenocysteine <=> L-Selenocystathionine + Succinate (R04946, EC 2.5.1.48). Catalysed by cystathionine gamma-synthase: C1O28_10215.
trans-3-Chloroallyl aldehyde <=> trans-3-Chloro-2-propene-1-ol. trans-3-Chloro-2-propene-1-ol + NAD+ <=> trans-3-Chloroallyl aldehyde + NADH + H+ (R05233, EC 1.1.1.1). Catalysed by alcohol dehydrogenase, propanol-preferring: C1O28_08825.
cis-3-Chloroallyl aldehyde <=> cis-3-Chloro-2-propene-1-ol. cis-3-Chloro-2-propene-1-ol + NAD+ <=> cis-3-Chloroallyl aldehyde + NADH + H+ (R05234, EC 1.1.1.1). Catalysed by alcohol dehydrogenase, propanol-preferring: C1O28_08825.
cis-2-Chloro-4-carboxymethylenebut-2-en-1,4-olide <=> 2-Chloromaleylacetate. cis-2-Chloro-4-carboxymethylenebut-2-en-1,4-olide + H2O <=> 2-Chloromaleylacetate (R05511, EC 3.1.1.45). Catalysed by carboxymethylenebutenolidase: C1O28_00435, C1O28_10395.
4-Chlorocatechol <=> 5-Chloro-2-hydroxymuconic semialdehyde. 4-Chlorocatechol + Oxygen <=> 5-Chloro-2-hydroxymuconic semialdehyde (R05406, EC 1.13.11.2). Catalysed by catechol 2,3-dioxygenase: C1O28_12505.
L-Allothreonine <=> Glycine. L-Allothreonine <=> Glycine + Acetaldehyde (R06171, EC 4.1.2.48). Catalysed by threonine aldolase: C1O28_12880.
(R)-Lipoate <=> Lipoyl-AMP. ATP + (R)-Lipoate <=> Diphosphate + Lipoyl-AMP (R07770, EC 6.3.1.20). Catalysed by lipoate---protein ligase: C1O28_01195.
4-Fluoromuconolactone <=> 2-Maleylacetate. 4-Fluoromuconolactone + H2O <=> 2-Maleylacetate + Hydrofluoric acid (R08121, EC 3.1.1.45). Catalysed by carboxymethylenebutenolidase: C1O28_00435, C1O28_10395.
Linamarin <=> Acetone cyanohydrin. Linamarin + H2O <=> Acetone cyanohydrin + beta-D-Glucose (R10040, EC 3.2.1.21). Catalysed by beta-glucosidase: C1O28_01220.
(S)-2-Aminobutanoate <=> 2-Oxobutanoate. (S)-2-Aminobutanoate + 2-Oxoglutarate <=> 2-Oxobutanoate + L-Glutamate (R10991, EC 2.6.1.42). Catalysed by branched-chain amino acid aminotransferase: C1O28_03835.
(R)-Lipoate <=> Enzyme N6-(lipoyl)lysine. ATP + (R)-Lipoate + [Lipoyl-carrier protein]-L-lysine <=> Protein N6-(lipoyl)lysine + AMP + Diphosphate (R11143, EC 6.3.1.20). Catalysed by lipoate---protein ligase: C1O28_01195.
Isomaltose <=> D-Glucose. Isomaltose + H2O <=> alpha-D-Glucose + D-Glucose (R01718, EC 3.2.1.10). Catalysed by oligo-1,6-glucosidase: C1O28_04100.
(R)-Lipoate <=> Lipoylprotein. ATP + (R)-Lipoate + Glycine cleavage system H <=> Lipoylprotein + AMP + Diphosphate (R12433, EC 6.3.1.20). Catalysed by lipoate---protein ligase: C1O28_01195.
Dihydrolipoate <=> Dihydrolipoyl-AMP. ATP + Dihydrolipoate <=> Dihydrolipoyl-AMP + Diphosphate (R12434). Catalysed by lipoate---protein ligase: C1O28_01195.
Bilirubin <=> Biliverdin. Bilirubin + Oxidised coenzyme F420-(gamma-Glu)n <=> Biliverdin + Reduced coenzyme F420-(gamma-Glu)n (R12481, EC 1.3.98.-). Catalysed by F420H(2)-dependent biliverdin reductase: C1O28_03005.
Daidzin <=> Daidzein. Daidzin + H2O <=> Daidzein + beta-D-Glucose (R13051, EC 3.2.1.21). Catalysed by beta-glucosidase: C1O28_01220.
Acyl-[acyl-carrier protein] + Malonyl-[acyl-carrier protein] <=> 3-Oxoacyl-[acyl-carrier protein] + CO2 + Acyl-carrier protein (R02768, EC 2.3.1.179). Catalysed by 3-oxoacyl-[acyl-carrier-protein] synthase II: C1O28_07110.

[Other genes on the map]
atpB (C1O28_08165): ATP synthase F0 subunit A [K02108]
C1O28_08155: F0F1 ATP synthase subunit B [K02109]
atpE (C1O28_08160): ATP synthase F0 subunit C [K02110]
C1O28_08145: F0F1 ATP synthase subunit alpha [K02111; EC 7.1.2.2, 7.2.2.1]
atpD (C1O28_08135): F0F1 ATP synthase subunit beta [K02112; EC 7.1.2.2, 7.2.2.1]
C1O28_08150: F0F1 ATP synthase subunit delta [K02113]
C1O28_08130: F0F1 ATP synthase subunit epsilon [K02114]
C1O28_08140: F0F1 ATP synthase subunit gamma [K02115]
ctaD (C1O28_04970): cytochrome c oxidase subunit I [K02274; EC 7.1.1.9]
coxB (C1O28_04965): cytochrome c oxidase subunit II [K02275; EC 7.1.1.9]
C1O28_04995: heme-copper oxidase subunit III [K02276; EC 7.1.1.9]
C1O28_04850: penicillin-binding protein 2 [K03587; EC 3.4.16.4]
C1O28_03280: NAD(P)/FAD-dependent oxidoreductase [K03885; EC 1.6.5.9]
C1O28_04990: cystathionine beta-lyase [K03889; EC 7.1.1.8]
C1O28_04985: Rieske (2Fe-2S) protein [K03890; EC 7.1.1.8]
C1O28_04980: ubiquinol-cytochrome c reductase cytochrome b subunit [K03891; EC 7.1.1.8]
C1O28_13410: penicillin-binding protein 2 [K05364]
C1O28_05765: D-alanyl-D-alanine carboxypeptidase [K07258; EC 3.4.16.4]
dacB (C1O28_09705): D-alanyl-D-alanine carboxypeptidase/D-alanyl-D-alanine-endopeptidase [K07259; EC 3.4.16.4, 3.4.21.-]
C1O28_01235: D-alanyl-D-alanine carboxypeptidase family protein [K07260; EC 3.4.17.14]
C1O28_04485: L-lysine 6-monooxygenase [K10531; EC 1.14.13.195, 1.14.13.196]
C1O28_04975: cytochrome c oxidase subunit 4 [K27109; EC 7.1.1.9]

This pathway is Metabolic pathways - Rathayibacter rathayi.
KEGG pathway rry01100

[Modules complete in this genome]
Valine/isoleucine biosynthesis, pyruvate => valine / 2-oxobutanoate => isoleucine (M00019)
Serine biosynthesis, glycerate-3P => serine (M00020)
Cysteine biosynthesis, serine => cysteine (M00021)
C10-C20 isoprenoid biosynthesis, bacteria (M00364)
C10-C20 isoprenoid biosynthesis, archaea (M00365)
Histidine biosynthesis, PRPP => histidine (M00026)
Ornithine biosynthesis, glutamate => ornithine (M00028)
De novo purine biosynthesis, PRPP + glutamine => IMP (M00048)
Adenine ribonucleotide biosynthesis, IMP => ADP,ATP (M00049)
Guanine ribonucleotide biosynthesis, IMP => GDP,GTP (M00050)
Pyrimidine ribonucleotide biosynthesis, UMP => UDP/UTP,CDP/CTP (M00052)
Deoxyribonucleotide biosynthesis, ADP/GDP/CDP/UDP => dATP/dGTP/dCTP/dUTP (M00053)
beta-Oxidation, acyl-CoA synthesis (M00086)
Succinate dehydrogenase, prokaryotes (M00149)
Citrate cycle, first carbon oxidation, oxaloacetate => 2-oxoglutarate (M00010)
Glycolysis, core module involving three-carbon compounds (M00002)
Gluconeogenesis, oxaloacetate => fructose-6P (M00003)
Pentose phosphate pathway (Pentose phosphate cycle) (M00004)
PRPP biosynthesis, ribose-5P => PRPP (M00005)
Pentose phosphate pathway, oxidative phase, glucose-6P => ribulose-5P (M00006)
Glycolysis (Embden-Meyerhof pathway), glucose => pyruvate (M00001)
NAD biosynthesis, aspartate => quinolinate => NAD (M00115)
Pentose phosphate pathway, non-oxidative phase, fructose-6P => ribose-5P (M00007)
Proline biosynthesis, glutamate => proline (M00015)
Lysine biosynthesis, succinyl-DAP pathway, aspartate => lysine (M00016)
Threonine biosynthesis, aspartate => homoserine => threonine (M00018)
Coenzyme A biosynthesis, pantothenate => CoA (M00120)
C5 isoprenoid biosynthesis, non-mevalonate pathway (M00096)
Cytochrome bc1 complex respiratory unit (M00151)
Cytochrome c oxidase, prokaryotes (M00155)
UDP-Glc biosynthesis, Glc => UDP-Glc (M00549)
Glycine cleavage system (M00621)
Galactose degradation, Leloir pathway, galactose => alpha-D-glucose-1P (M00632)
UDP-Gal biosynthesis, Gal => UDP-Gal (M00554)
Isoleucine biosynthesis, threonine => 2-oxobutanoate => isoleucine (M00570)
F-type ATPase, prokaryotes and chloroplasts (M00157)
Phosphate acetyltransferase-acetate kinase pathway, acetyl-CoA => acetate (M00579)
Leucine biosynthesis, 2-oxoisovalerate => 2-oxoisocaproate (M00432)
CAM (Crassulacean acid metabolism), dark (M00168)
Pyruvate oxidation, pyruvate => acetyl-CoA (M00307)
Arginine biosynthesis, ornithine => arginine (M00844)
dTDP-L-Rha biosynthesis, Glc-1P => dTDP-L-Rha (M00793)
Glycogen biosynthesis, glucose-1P => glycogen/starch (M00854)
Lipoic acid biosynthesis, plants and bacteria, octanoyl-ACP => dihydrolipoyl-E2/H (M00881)
Pyrimidine deoxyribonucleotide biosynthesis, UDP => dTTP (M00938)
Proline degradation, proline => glutamate (M00970)
UDP-GlcNAc biosynthesis, prokaryotes, Fru-6P => UDP-GlcNAc (M00909)
Pyridoxal phosphate biosynthesis, R5P + glyceraldehyde-3P + glutamine => pyridoxal-P (M00916)
Thiamine salvage pathway, HMP/HET => TMP (M00899)
UDP-MurNAc biosynthesis, Fru-6P => UDP-MurNAc (M00995)
Ornithine-ammonia cycle (M00978)
Methylcitrate cycle (M00982)
GDP-Man biosynthesis, Fru-6P => GDP-Man (M01000)

[Related pathways]
Glycolysis / Gluconeogenesis; Citrate cycle (TCA cycle); Pentose phosphate pathway; Pentose and glucuronate interconversions; Fructose and mannose metabolism; Galactose metabolism; Ascorbate and aldarate metabolism; Fatty acid biosynthesis; Fatty acid degradation; Ubiquinone and other terpenoid-quinone biosynthesis; Oxidative phosphorylation; Arginine biosynthesis; Purine metabolism; Pyrimidine metabolism; Alanine, aspartate and glutamate metabolism; Glycine, serine and threonine metabolism; Monobactam biosynthesis; Cysteine and methionine metabolism; Valine, leucine and isoleucine degradation; Valine, leucine and isoleucine biosynthesis; Lysine biosynthesis; Lysine degradation; Penicillin and cephalosporin biosynthesis; Arginine and proline metabolism; Carbapenem biosynthesis; Histidine metabolism; Tyrosine metabolism; Phenylalanine metabolism; Chlorocyclohexane and chlorobenzene degradation; Benzoate degradation; Fluorobenzoate degradation; Tryptophan metabolism; Phenylalanine, tyrosine and tryptophan biosynthesis; Novobiocin biosynthesis; beta-Alanine metabolism; Taurine and hypotaurine metabolism; Selenocompound metabolism; Cyanoamino acid metabolism; D-Amino acid metabolism; Glutathione metabolism; Starch and sucrose metabolism; Other types of O-glycan biosynthesis; Mannose type O-glycan biosynthesis; Amino sugar and nucleotide sugar metabolism; Streptomycin biosynthesis; Polyketide sugar unit biosynthesis; Acarbose and validamycin biosynthesis; Lipopolysaccharide biosynthesis; O-Antigen nucleotide sugar biosynthesis; O-Antigen repeat unit biosynthesis; Exopolysaccharide biosynthesis; Peptidoglycan biosynthesis; Teichoic acid biosynthesis; Glycerolipid metabolism; Inositol phosphate metabolism; Glycerophospholipid metabolism; alpha-Linolenic acid metabolism; Sphingolipid metabolism; Pyruvate metabolism; Dioxin degradation; Xylene degradation; Toluene degradation; Glyoxylate and dicarboxylate metabolism; Nitrotoluene degradation; Propanoate metabolism; Styrene degradation; Butanoate metabolism; C5-Branched dibasic acid metabolism; One carbon pool by folate; Methane metabolism; Carbon fixation by Calvin cycle; Other carbon fixation pathways; Thiamine metabolism; Riboflavin metabolism; Vitamin B6 metabolism; Nicotinate and nicotinamide metabolism; Pantothenate and CoA biosynthesis; Biotin metabolism; Lipoic acid metabolism; Folate biosynthesis; Porphyrin metabolism; Terpenoid backbone biosynthesis; Nitrogen metabolism; Sulfur metabolism; Degradation of flavonoids; Biosynthesis of various plant secondary metabolites; Biosynthesis of unsaturated fatty acids
